Glycolysis/gluconeogenesis in Streptococcus pneumoniae R6
Subsystem of AGORA2 Streptococcus pneumoniae R6, a genome-scale metabolic model of Streptococcus pneumoniae R6, version 2.01. It holds 30 reactions and 28 genes.

reaction | equation | compartment | EC | gene rule | PMID
6-phospho-beta-glucosidase | H2O + Salicin 6-phosphate -> 2-(Hydroxymethyl)phenol + D-Glucose 6-phosphate | cytosol | 3.2.1.86 | spr0506 or spr0276 | -
alpha-D-Glucose 6-phosphate ketol-isomerase | D-Glucose 6-phosphate <-> beta-D-glucose 6-phosphate | cytosol | 5.3.1.9 | spr1882 | -
beta-D-Glucose 6-phosphate ketol-isomerase | beta-D-glucose 6-phosphate <-> D-Fructose 6-phosphate | cytosol | 5.3.1.9 | spr1882 | -
Phosphofructokinase | ATP + D-Fructose 6-phosphate -> ADP + D-Fructose 1,6-bisphosphate + H+ | cytosol | 2.7.1.11 | 171101.6.883_22.peg | -
Fructose-Bisphosphate Aldolase | D-Fructose 1,6-bisphosphate <-> Dihydroxyacetone phosphate + Glyceraldehyde 3-phosphate | cytosol | 4.1.2.13 | 171101.6.582_5.peg | -
Triose-Phosphate Isomerase | Dihydroxyacetone phosphate <-> Glyceraldehyde 3-phosphate | cytosol | 5.3.1.1 | 171101.6.1547_45.peg | -
glyceraldehyde-3-phosphate dehydrogenase (NADP+) irreversible | Glyceraldehyde 3-phosphate + H2O + NADP+ -> 3-Phospho-D-glycerate + 2 H+ + NADPH | cytosol | - | spr1028 | -
Phosphoglycerate Kinase | 3-Phospho-D-glycerate + ATP <-> 3-Phospho-D-glyceroyl phosphate + ADP | cytosol | 2.7.2.3 | 171101.6.487_30.peg | -
Glyceraldehyde-3-Phosphate Dehydrogenase | Glyceraldehyde 3-phosphate + NAD+ + phosphate <-> 3-Phospho-D-glyceroyl phosphate + H+ + NADH | cytosol | 1.2.1.12, 1.2.1.59 | - | -
D-Glyceraldehyde-3-phosphate:NADP+ oxidoreductase(phosphorylating) | Glyceraldehyde 3-phosphate + NADP+ + phosphate <-> 3-Phospho-D-glyceroyl phosphate + H+ + NADPH | cytosol | 1.2.1.13, 1.2.1.59 | 171101.6.1116_12.peg | -
Phosphoglycerate Mutase | D-Glycerate 2-phosphate <-> 3-Phospho-D-glycerate | cytosol | 5.4.2.1, 5.4.2.11, 5.4.2.12 | 171101.6.1618_33.peg | -
Glucose-6-Phosphate Isomerase | D-Glucose 6-phosphate <-> D-Fructose 6-phosphate | cytosol | 5.3.1.9 | 171101.6.2031_27.peg | -
Phosphoglucomutase | D-Glucose 1-phosphate <-> D-Glucose 6-phosphate | cytosol | 5.4.2.2, 5.4.2.5, 5.4.2.8 | spr1351 | -
Salicin 6 phosphate glucohydrolase | H2O + Salicin 6-phosphate -> 2-(Hydroxymethyl)phenol + beta-D-glucose 6-phosphate | cytosol | 3.2.1.86 | spr0276 or spr0506 | -
Arbutin 6-phosphate glucohydrolase | Arbutin 6-phosphate + H2O -> D-Glucose 6-phosphate + Hydroquinone | cytosol | 3.2.1.86 | spr0506 or spr0276 | -
Arbutin 6-phosphate glucohydrolase | Arbutin 6-phosphate + H2O -> beta-D-glucose 6-phosphate + Hydroquinone | cytosol | 3.2.1.86 | spr0276 or spr0506 | -
Acetyl Coenzyme A Synthetase | Acetate + ATP + CoA -> Acetyl-CoA + AMP + Diphosphate | cytosol | 6.2.1.1 | - | -
pyruvate dehydrogenase (dihydrolipoamide) reversible | S-Acetyldihydrolipoamide + CoA <-> Acetyl-CoA + dihydrolipoamide | cytosol | 2.3.1.12 | spr1049 | -
pyruvate dehydrogenase (dihydrolipoamide dehydrogenase) | dihydrolipoamide + NAD+ -> H+ + lipoamide + NADH | cytosol | 1.8.1.4 | spr1048 or spr1442 | -
alcohol dehydrogenase (ethanol) | Ethanol + NAD+ <-> Acetaldehyde + H+ + NADH | cytosol | 1.1.1.1, 1.1.1.71 | spr1670 or spr0262 or spr1837 | -
6-phospho-beta-glucosidase | 6-Phospho-beta-D-glucosyl-(1,4)-D-glucose + H2O -> D-Glucose 6-phosphate + D-glucose | cytosol | 3.2.1.86 | spr0506 or spr0276 | -
aldose 1-epimerase (glucose), reversible | beta D-glucose <-> D-glucose | cytosol | 5.1.3.3 | spr0065 | -
Hexokinase (D-Glucose:ATP) | ATP + D-glucose -> ADP + D-Glucose 6-phosphate + H+ | cytosol | 2.7.1.1, 2.7.1.2 | spr0584 | -
Enolase | D-Glycerate 2-phosphate <-> H2O + Phosphoenolpyruvate | cytosol | 4.2.1.11 | 171101.6.1124_3.peg | -
Pyruvate Kinase | ADP + H+ + Phosphoenolpyruvate -> ATP + Pyruvate | cytosol | 2.7.1.40 | 171101.6.884_36.peg | -
L-Lactate Dehydrogenase | L-lactate + NAD+ <-> H+ + NADH + Pyruvate | cytosol | 1.1.1.27 | spr1100 | -
fructose-1-phosphate kinase | ATP + D-Fructose 1-phosphate -> ADP + D-Fructose 1,6-bisphosphate + H+ | cytosol | 2.7.1.56 | spr1074 and spr0779 | -
glucose-1-phosphate adenylyltransferase | ATP + D-Glucose 1-phosphate + H+ -> ADP alpha-D-glucoside(2-) + Diphosphate | cytosol | 2.7.7.27 | spr1030 and spr1031 | -
ATPD-glucose 6-phosphotransferase | ATP + beta D-glucose -> ADP + beta-D-glucose 6-phosphate + H+ | cytosol | 2.7.1.1 | spr0584 | -
Phosphofructokinase | ATP + D-Tagatose 6-phosphate -> ADP + H+ + D-Tagatose 1,6-biphosphate | cytosol | 2.7.1.11 | (spr1074 and spr0779) or spr0796 | -